One subsystem of Path2Models BMID000000141443, a genome-scale metabolic model of Neisseria meningitidis serogroup C / serotype 2a (strain ATCC 700532 / FAM18): 25 reactions and 49 genes.
The model assigns no subsystems; reactions are grouped by the KEGG pathway of their KEGG reaction, so a group may be only a fragment of its pathway. Arrows are two-way because the pipeline did not curate directions.

1. 10-Formyltetrahydrofolate:L-methionyl-tRNA N-formyltransferase, EC 2.1.2.9
   (6S)-5,6,7,8-tetrahydrofolate + N-formylmethionyl-tRNA(fMet) <=> 10-formyltetrahydrofolate(2-) + Met-tRNA(Met)  (intracellular)
   Genes: NMC0103

2. L-Methionine:tRNAMet ligase (AMP-forming), EC 6.1.1.10
   H(+) + diphosphate(3-) + AMP + Met-tRNA(Met) <=> ATP + L-methionine zwitterion + tRNA(Met)  (intracellular)
   Genes: NMC0007 or MetaCyc_GJDX_7_MONOMER

3. L-Cysteine:tRNA(Cys) ligase (AMP-forming), EC 6.1.1.16
   H(+) + ATP + L-cysteine zwitterion + tRNA(Cys) <=> diphosphate(3-) + AMP + L-cysteinyl-tRNA(Cys)  (intracellular)
   Genes: NMC2062 or MetaCyc_GJDX_1962_MONOMER

4. L-glutamate:tRNA(Glu) ligase (AMP-forming), EC 6.1.1.17, 6.1.1.24
   ATP + L-glutamate + tRNA(Glu) <=> diphosphate(3-) + AMP + L-glutamyl-tRNA(Glu)  (intracellular)
   Genes: NMC2141 or MetaCyc_GJDX_2034_MONOMER

5. Glu-tRNA(Gln):L-glutamine amido-ligase(ADP-forming), EC 6.3.5.7
   H2O + ATP + L-glutamine zwitterion + L-glutamyl-tRNA(Glu) <=> 2 H(+) + ADP + L-glutamate + Gln-tRNA(Gln) + phosphate  (intracellular)
   Genes: NMC1290 or NMC1291 or NMC1293 or MetaCyc_GJDX_1227_MONOMER or MetaCyc_GJDX_1228_MONOMER or MetaCyc_GJDX_1230_MONOMER

6. L-Glutamine:tRNA(Gln) ligase (AMP-forming), EC 6.1.1.18
   H(+) + diphosphate(3-) + AMP + Gln-tRNA(Gln) <=> ATP + L-glutamine zwitterion + tRNA(Gln)  (intracellular)
   Genes: NMC1478 or MetaCyc_GJDX_1393_MONOMER

7. Asp-tRNA(Asn):L-glutamine amido-ligase (ADP-forming), EC 6.3.5.6
   H2O + ATP + L-glutamine zwitterion + L-aspartyl-tRNA(Asn) <=> 2 H(+) + ADP + L-glutamate + Asn-tRNA(Asn) + phosphate  (intracellular)
   Genes: NMC1290 or NMC1291 or NMC1293

8. L-Asparagine:tRNA(Asn) ligase (AMP-forming), EC 6.1.1.22
   H(+) + diphosphate(3-) + AMP + Asn-tRNA(Asn) <=> L-asparagine zwitterion + ATP + tRNA(Asn)  (intracellular)

9. L-Glutamate:tRNA(Gln) ligase (AMP-forming), EC 6.1.1.24
   H(+) + ATP + tRNA(Gln) + L-glutamate <=> diphosphate(3-) + AMP + L-glutamyl-tRNA(Glu)  (intracellular)
   Genes: MetaCyc_GJDX_2034_MONOMER

10. L-Isoleucine:tRNA(Ile) ligase (AMP-forming), EC 6.1.1.5
   H(+) + diphosphate(3-) + AMP + L-isoleucyl-tRNA(Ile) <=> L-isoleucine zwitterion + ATP + tRNA(Ile)  (intracellular)
   Genes: NMC0383 or MetaCyc_GJDX_382_MONOMER

11. L-Histidine:tRNA(His) ligase (AMP-forming), EC 6.1.1.21
   H(+) + diphosphate(3-) + AMP + L-histidyl-tRNA(His) <=> L-histidine zwitterion + ATP + tRNA(His)  (intracellular)
   Genes: NMC0794 or MetaCyc_GJDX_774_MONOMER

12. L-Phenylalanine:tRNA(Ala) ligase (AMP-forming), EC 6.1.1.20
   H(+) + diphosphate(3-) + AMP + L-phenylalanyl-tRNA(Phe) <=> ATP + tRNA(Phe) + L-phenylalanine  (intracellular)
   Genes: NMC0676 or NMC0681 or MetaCyc_GJDX_661_MONOMER or MetaCyc_GJDX_665_MONOMER

13. L-Arginine:tRNA(Arg) ligase (AMP-forming), EC 6.1.1.19
   2 H(+) + diphosphate(3-) + AMP + Arg-tRNA(Arg) <=> ATP + L-argininium(1+) + tRNA(Arg)  (intracellular)
   Genes: NMC1436 or MetaCyc_GJDX_1352_MONOMER

14. glycine:tRNA(Gly) ligase (AMP-forming), EC 6.1.1.14
   H(+) + diphosphate(3-) + AMP + glycyl-tRNA(Gly) <=> glycine + ATP + tRNA(Gly)  (intracellular)
   Genes: NMC1903 or NMC1904 or MetaCyc_GJDX_1799_MONOMER or MetaCyc_GJDX_1800_MONOMER

15. L-Aspartate:tRNA(Asp) ligase (AMP-forming), EC 6.1.1.12, 6.1.1.23
   ATP + L-aspartate(1-) + tRNA(Asp) <=> diphosphate(3-) + AMP + L-aspartyl-tRNA(Asn)  (intracellular)
   Genes: NMC1684 or MetaCyc_GJDX_1591_MONOMER

16. L-Serine:tRNA(Ser) ligase (AMP-forming), EC 6.1.1.11
   H(+) + diphosphate(3-) + AMP + L-seryl-tRNA(Ser) <=> ATP + L-serine + tRNA(Ser)  (intracellular)
   Genes: NMC1602 or MetaCyc_GJDX_1518_MONOMER

17. L-serine:tRNASec ligase (AMP-forming), EC 6.1.1.11
   H(+) + ATP + L-serine + tRNA(Sec) <=> diphosphate(3-) + AMP + L-seryl-tRNA(Sec)  (intracellular)
   Genes: NMC1602 or MetaCyc_GJDX_1518_MONOMER

18. L-Valine:tRNAVal ligase (AMP-forming), EC 6.1.1.9
   H(+) + diphosphate(3-) + AMP + L-valyl-tRNA(Val) <=> L-valine zwitterion + ATP + tRNA(Val)  (intracellular)
   Genes: NMC0164 or MetaCyc_GJDX_166_MONOMER

19. L-Alanine:tRNA(Ala) ligase (AMP-forming), EC 6.1.1.7
   H(+) + diphosphate(3-) + AMP + Ala-tRNA(Ala) <=> ATP + L-alanine zwitterion + tRNA(Ala)  (intracellular)
   Genes: NMC1518 or MetaCyc_GJDX_1436_MONOMER

20. L-Lysine:tRNALys ligase (AMP-forming), EC 6.1.1.6
   H(+) + ATP + L-lysinium(1+) + MNXM95609 <=> diphosphate(3-) + AMP + L-lysyl-tRNA(Lys)  (intracellular)
   Genes: NMC1361 or MetaCyc_GJDX_1286_MONOMER

21. L-Leucine:tRNA(Leu) ligase (AMP-forming), EC 6.1.1.4
   H(+) + diphosphate(3-) + AMP + Leu-tRNA(Leu) <=> L-leucine zwitterion + ATP + tRNA(Leu)  (intracellular)
   Genes: NMC0326 or MetaCyc_GJDX_324_MONOMER

22. L-Threonine:tRNA(Thr) ligase (AMP-forming), EC 6.1.1.3
   H(+) + diphosphate(3-) + AMP + L-threonyl-tRNA(Thr) <=> L-threonine zwitterion + ATP + tRNA(Thr)  (intracellular)
   Genes: NMC0672 or MetaCyc_GJDX_657_MONOMER

23. L-Tryptophan -tRNA(Trp) ligase (AMP-forming), EC 6.1.1.2
   H(+) + diphosphate(3-) + AMP + L-tryptophyl-tRNA(Trp) <=> ATP + tRNA(Trp) + L-tryptophan zwitterion  (intracellular)
   Genes: NMC1408 or MetaCyc_GJDX_1328_MONOMER

24. L-Tyrosine:tRNA(Tyr) ligase (AMP-forming), EC 6.1.1.1
   H(+) + diphosphate(3-) + AMP + L-tyrosyl-tRNA(Tyr) <=> ATP + L-tyrosine zwitterion + tRNA(Tyr)  (intracellular)
   Genes: NMC0381 or MetaCyc_GJDX_380_MONOMER

25. L-proline:tRNA(Pro) ligase (AMP-forming), EC 6.1.1.15
   H(+) + diphosphate(3-) + AMP + L-prolyl-tRNA(Pro) <=> L-proline + ATP + tRNA(Pro)  (intracellular)
   Genes: NMC1277 or MetaCyc_GJDX_1214_MONOMER

Subsystem: Aminoacyl-tRNA biosynthesis